Pentose phosphate pathway in an organism that the file does not name
Subsystem of Published model iAI549, a genome-scale metabolic model of an organism that the file does not name. It holds 4 reactions and 3 genes.
The model file names no subsystems; reactions are grouped by the subsystem or pathway that their identifiers have in BiGG, VMH, KEGG or MetaCyc, so a group may be only a fragment of its pathway.

reaction | equation | compartment | EC | gene rule | PMID
ribose 5 phosphate isomerase | alpha D Ribose 5 phosphate ⇌ D Ribulose 5 phosphate | cytosol | 5.3.1.6 | 159 | -
ribulose 5 phosphate 3 epimerase | D Ribulose 5 phosphate ⇌ D Xylulose 5 phosphate | cytosol | 5.1.3.1 | 158 | -
transketolase | alpha D Ribose 5 phosphate + D Xylulose 5 phosphate ⇌ Glyceraldehyde 3 phosphate + Sedoheptulose 7 phosphate | cytosol | 2.2.1.1 | 160 | -
transketolase | D Erythrose 4 phosphate + D Xylulose 5 phosphate ⇌ D Fructose 6 phosphate + Glyceraldehyde 3 phosphate | cytosol | 2.2.1.1 | 160 | -